De Novo Triacylglycerol Biosynthesis TG(14:1(9Z)/15:0/22:4(7Z,10Z,13Z,16Z)) (SMP0088399, PW089418)

Organism: Rattus norvegicus
Category: Metabolic

Description
A triglyceride (TG, triacylglycerol, TAG, or triacylglyceride) is an ester derived from glycerol and three fatty acids. Triglycerides are the main constituents of body fat in humans and other animals, as well as vegetable fat. They are also present in the blood to enable the bidirectional transference of adipose fat and blood glucose from the liver, and are a major component of human skin oils (Wikipedia). De novo biosynthesis of triglycerides is also known as the phosphatidic acid pathway, and it is mainly associated with the liver and adipose tissue. All membrane-localized enzymes are coloured dark green in the image. First, dihydroxyacetone phosphate (or glycerone phosphate) from glycolysis is used by the cytosolic enzyme glycerol-3-phosphate dehydrogenase [NAD(+)] to synthesize sn-glycerol 3-phosphate. Second, the mitochondrial outer membrane enzyme glycerol-3-phosphate acyltransferase esterifies an acyl-group to the sn-1 position of sn-glycerol 3-phosphate to form 1-acyl-sn-glycerol 3-phosphate (lysophosphatidic acid or LPA). The next three steps are localized to the endoplasmic reticulum membrane. The enzyme 1-acyl-sn-glycerol-3-phosphate acyltransferase converts LPA into phosphatidic acid (1,2-diacyl-sn-glycerol 3-phosphate) by esterifying an acyl-group to the sn-2 position of the glycerol backbone. Next, magnesium-dependent phosphatidate phosphatase catalyzes the conversion of phosphatidic acid into diacylglycerol. Last, the enzyme diacylglycerol O-acyltransferase synthesizes triacylglycerol from diacylglycerol and a fatty acyl-CoA.

Steps
1. NADH + Dihydroxyacetone phosphate + Hydrogen Ion => NAD + Glycerol 3-phosphate; catalyst: Glycerol-3-phosphate dehydrogenase [NAD(+)], cytoplasmic (Gpd1l)
2. Myristoleoyl-CoA + Glycerol 3-phosphate => Coenzyme A + LPA(14:1(9Z)/0:0); catalyst: Glycerol-3-phosphate acyltransferase 2, mitochondrial (Gpat2)
3. Transport: LPA(14:1(9Z)/0:0) [Mitochondrial Outer Membrane] => LPA(14:1(9Z)/0:0) [Endoplasmic Reticulum Membrane]
4. Pentadecanoyl-CoA + LPA(14:1(9Z)/0:0) => Coenzyme A + PA(14:1(9Z)/15:0); catalyst: 1-acylglycerol-3-phosphate O-acyltransferase 1
5. Water + PA(14:1(9Z)/15:0) => DG(14:1(9Z)/15:0/0:0) + Phosphate; catalyst: Lipin 2
6. DG(14:1(9Z)/15:0/0:0) + Adrenoyl-CoA => Coenzyme A + TG(14:1(9Z)/15:0/22:4(7Z,10Z,13Z,16Z)); catalyst: Diacylglycerol O-acyltransferase (Dgat1)

Linked pathways
Glycolysis via Dihydroxyacetone phosphate

Proteins
Glycerol-3-phosphate dehydrogenase [NAD(+)] (Gpd1l, D3ZAP9); Glycerol-3-phosphate acyltransferase 2, mitochondrial (Gpat2, D3ZI76); 1-acylglycerol-3-phosphate O-acyltransferase 1; Lipin 2; Diacylglycerol O-acyltransferase 1 (Dgat1, Q9ERM3)

Metabolites
Adrenoyl-CoA; Coenzyme A; DG(14:1(9Z)/15:0/0:0); Dihydroxyacetone phosphate; Glycerol 3-phosphate; Hydrogen Ion; LPA(14:1(9Z)/0:0); Myristoleoyl-CoA; NAD; NADH; PA(14:1(9Z)/15:0); Pentadecanoyl-CoA; Phosphate; TG(14:1(9Z)/15:0/22:4(7Z,10Z,13Z,16Z)); Water